A KEGG organism pathway
Organism: Flavobacterium magnum (Prokaryotes > Bacteria > Bacteroidota > Flavobacterium)
The steps and any description are KEGG's general ones. This genome's genes are matched to them by orthology.
Only part of this genome's gene assignments is listed here.

## Reaction sequence 1 (genes listed for only part of it)
1. Acetyl-[acyl-carrier protein] + Malonyl-[acyl-carrier protein] => Acetoacetyl-[acp]. Acetyl-[acyl-carrier protein] + Malonyl-[acyl-carrier protein] <=> Acetoacetyl-[acp] + CO2 + Acyl-carrier protein (R04355, EC 2.3.1.179). Catalysed by 3-oxoacyl-[acyl-carrier-protein] synthase II: fabF (HYN48_03150).
2. Acetoacetyl-[acp] => (3R)-3-Hydroxybutanoyl-[acyl-carrier protein]. Reaction R04533.
3. (3R)-3-Hydroxybutanoyl-[acyl-carrier protein] => But-2-enoyl-[acyl-carrier protein]. (3R)-3-Hydroxybutanoyl-[acyl-carrier protein] <=> But-2-enoyl-[acyl-carrier protein] + H2O (R04428, EC 4.2.1.59). Catalysed by UDP-3-O-[3-hydroxymyristoyl] N-acetylglucosamine deacetylase / 3-hydroxyacyl-[acyl-carrier-protein] dehydratase: HYN48_10890.
4. But-2-enoyl-[acyl-carrier protein] => Butyryl-[acp]. Butyryl-[acp] + NAD+ <=> But-2-enoyl-[acyl-carrier protein] + NADH + H+ (R04429, EC 1.3.1.9). Catalysed by enoyl-[acyl-carrier protein] reductase II: HYN48_09065.
5. Butyryl-[acp] + Malonyl-[acyl-carrier protein] => 3-Oxohexanoyl-[acp]. Butyryl-[acp] + Malonyl-[acyl-carrier protein] <=> 3-Oxohexanoyl-[acp] + CO2 + Acyl-carrier protein (R04952, EC 2.3.1.179). Catalysed by 3-oxoacyl-[acyl-carrier-protein] synthase II: fabF.
6. 3-Oxohexanoyl-[acp] => (3R)-3-Hydroxyhexanoyl-[acyl-carrier protein]. Reaction R04953.
7. (3R)-3-Hydroxyhexanoyl-[acyl-carrier protein] => trans-Hex-2-enoyl-[acp]. (3R)-3-Hydroxyhexanoyl-[acyl-carrier protein] <=> trans-Hex-2-enoyl-[acp] + H2O (R04954, EC 4.2.1.59). Catalysed by UDP-3-O-[3-hydroxymyristoyl] N-acetylglucosamine deacetylase / 3-hydroxyacyl-[acyl-carrier-protein] dehydratase: HYN48_10890.
8. trans-Hex-2-enoyl-[acp] => Hexanoyl-[acp]. Hexanoyl-[acp] + NAD+ <=> trans-Hex-2-enoyl-[acp] + NADH + H+ (R04955, EC 1.3.1.9). Catalysed by enoyl-[acyl-carrier protein] reductase II: HYN48_09065.
9. Hexanoyl-[acp] + Malonyl-[acyl-carrier protein] => 3-Oxooctanoyl-[acp]. Hexanoyl-[acp] + Malonyl-[acyl-carrier protein] <=> 3-Oxooctanoyl-[acp] + CO2 + Acyl-carrier protein (R04957, EC 2.3.1.179). Catalysed by 3-oxoacyl-[acyl-carrier-protein] synthase II: fabF.
10. 3-Oxooctanoyl-[acp] => (3R)-3-Hydroxyoctanoyl-[acyl-carrier protein]. Reaction R04536.
11. (3R)-3-Hydroxyoctanoyl-[acyl-carrier protein] => trans-Oct-2-enoyl-[acp]. (3R)-3-Hydroxyoctanoyl-[acyl-carrier protein] <=> trans-Oct-2-enoyl-[acp] + H2O (R04537, EC 4.2.1.59). Catalysed by UDP-3-O-[3-hydroxymyristoyl] N-acetylglucosamine deacetylase / 3-hydroxyacyl-[acyl-carrier-protein] dehydratase: HYN48_10890.
12. trans-Oct-2-enoyl-[acp] => Octanoyl-[acp]. Octanoyl-[acp] + NAD+ <=> trans-Oct-2-enoyl-[acp] + NADH + H+ (R04958, EC 1.3.1.9). Catalysed by enoyl-[acyl-carrier protein] reductase II: HYN48_09065.
13. Octanoyl-[acp] + Malonyl-[acyl-carrier protein] => 3-Oxodecanoyl-[acp]. Octanoyl-[acp] + Malonyl-[acyl-carrier protein] <=> 3-Oxodecanoyl-[acp] + CO2 + Acyl-carrier protein (R04960, EC 2.3.1.179). Catalysed by 3-oxoacyl-[acyl-carrier-protein] synthase II: fabF.
14. 3-Oxodecanoyl-[acp] => (3R)-3-Hydroxydecanoyl-[acyl-carrier protein]. Reaction R04534.
15. (3R)-3-Hydroxydecanoyl-[acyl-carrier protein] => trans-Dec-2-enoyl-[acp]. (3R)-3-Hydroxydecanoyl-[acyl-carrier protein] <=> trans-Dec-2-enoyl-[acp] + H2O (R04535, EC 4.2.1.59). Catalysed by UDP-3-O-[3-hydroxymyristoyl] N-acetylglucosamine deacetylase / 3-hydroxyacyl-[acyl-carrier-protein] dehydratase: HYN48_10890.
16. trans-Dec-2-enoyl-[acp] => Decanoyl-[acp]. Decanoyl-[acp] + NAD+ <=> trans-Dec-2-enoyl-[acp] + NADH + H+ (R04961, EC 1.3.1.9). Catalysed by enoyl-[acyl-carrier protein] reductase II: HYN48_09065.
17. Decanoyl-[acp] + Malonyl-[acyl-carrier protein] => 3-Oxododecanoyl-[acp]. Decanoyl-[acp] + Malonyl-[acyl-carrier protein] <=> 3-Oxododecanoyl-[acp] + CO2 + Acyl-carrier protein (R04963, EC 2.3.1.179). Catalysed by 3-oxoacyl-[acyl-carrier-protein] synthase II: fabF.
18. 3-Oxododecanoyl-[acp] => (3R)-3-Hydroxydodecanoyl-[acyl-carrier protein]. Reaction R04964.
19. (3R)-3-Hydroxydodecanoyl-[acyl-carrier protein] => trans-Dodec-2-enoyl-[acp]. (3R)-3-Hydroxydodecanoyl-[acyl-carrier protein] <=> trans-Dodec-2-enoyl-[acp] + H2O (R04965, EC 4.2.1.59). Catalysed by UDP-3-O-[3-hydroxymyristoyl] N-acetylglucosamine deacetylase / 3-hydroxyacyl-[acyl-carrier-protein] dehydratase: HYN48_10890.
20. trans-Dodec-2-enoyl-[acp] => Dodecanoyl-[acyl-carrier protein]. Dodecanoyl-[acyl-carrier protein] + NAD+ <=> trans-Dodec-2-enoyl-[acp] + NADH + H+ (R04724, EC 1.3.1.9). Catalysed by enoyl-[acyl-carrier protein] reductase II: HYN48_09065.
21. Dodecanoyl-[acyl-carrier protein] + Malonyl-[acyl-carrier protein] => 3-Oxotetradecanoyl-[acp]. Dodecanoyl-[acyl-carrier protein] + Malonyl-[acyl-carrier protein] <=> 3-Oxotetradecanoyl-[acp] + CO2 + Acyl-carrier protein (R04726, EC 2.3.1.179). Catalysed by 3-oxoacyl-[acyl-carrier-protein] synthase II: fabF.
22. 3-Oxotetradecanoyl-[acp] => (3R)-3-Hydroxytetradecanoyl-[acyl-carrier protein]. Reaction R04566.
23. (3R)-3-Hydroxytetradecanoyl-[acyl-carrier protein] => trans-Tetradec-2-enoyl-[acp]. (3R)-3-Hydroxytetradecanoyl-[acyl-carrier protein] <=> trans-Tetradec-2-enoyl-[acp] + H2O (R04568, EC 4.2.1.59). Catalysed by UDP-3-O-[3-hydroxymyristoyl] N-acetylglucosamine deacetylase / 3-hydroxyacyl-[acyl-carrier-protein] dehydratase: HYN48_10890.
24. trans-Tetradec-2-enoyl-[acp] => Tetradecanoyl-[acp]. Tetradecanoyl-[acp] + NAD+ <=> trans-Tetradec-2-enoyl-[acp] + NADH + H+ (R04966, EC 1.3.1.9). Catalysed by enoyl-[acyl-carrier protein] reductase II: HYN48_09065.
25. Tetradecanoyl-[acp] + Malonyl-[acyl-carrier protein] => 3-Oxohexadecanoyl-[acp]. Tetradecanoyl-[acp] + Malonyl-[acyl-carrier protein] <=> 3-Oxohexadecanoyl-[acp] + CO2 + Acyl-carrier protein (R04968, EC 2.3.1.179). Catalysed by 3-oxoacyl-[acyl-carrier-protein] synthase II: fabF.
26. 3-Oxohexadecanoyl-[acp] => (3R)-3-Hydroxypalmitoyl-[acyl-carrier protein]. Reaction R04543.
27. (3R)-3-Hydroxypalmitoyl-[acyl-carrier protein] => trans-Hexadec-2-enoyl-[acp]. (3R)-3-Hydroxypalmitoyl-[acyl-carrier protein] <=> trans-Hexadec-2-enoyl-[acp] + H2O (R04544, EC 4.2.1.59). Catalysed by UDP-3-O-[3-hydroxymyristoyl] N-acetylglucosamine deacetylase / 3-hydroxyacyl-[acyl-carrier-protein] dehydratase: HYN48_10890.
28. trans-Hexadec-2-enoyl-[acp] => Hexadecanoyl-[acp]. Hexadecanoyl-[acp] + NAD+ <=> trans-Hexadec-2-enoyl-[acp] + NADH + H+ (R04969, EC 1.3.1.9). Catalysed by enoyl-[acyl-carrier protein] reductase II: HYN48_09065.

## Reaction sequence 2 (genes listed for only part of it)
1. Acetyl-CoA => Malonyl-CoA. ATP + Acetyl-CoA + HCO3- <=> ADP + Orthophosphate + Malonyl-CoA (R00742, EC 6.4.1.2). Catalysed by acetyl-CoA carboxylase, biotin carboxylase subunit: accC (HYN48_04000); acetyl-CoA carboxylase carboxyl transferase subunit alpha: HYN48_08170; acetyl-CoA carboxylase carboxyl transferase subunit beta: accD (HYN48_05755); acetyl-CoA carboxylase biotin carboxyl carrier protein: HYN48_03995.
2. Malonyl-CoA => Malonyl-[acyl-carrier protein]. Malonyl-CoA + Acyl-carrier protein <=> CoA + Malonyl-[acyl-carrier protein] (R01626, EC 2.3.1.39). Catalysed by [acyl-carrier-protein] S-malonyltransferase: fabD (HYN48_01625).
3. From the substrate of step 1: Acetyl-CoA => Acetyl-[acyl-carrier protein]. Reaction R01624.
4. Acetyl-[acyl-carrier protein] + Malonyl-[acyl-carrier protein] => Acetoacetyl-[acp]. Reaction R04355 (fabF), as in step 1 of reaction sequence 1.
  Alternative to steps 3-4: Acetyl-CoA + Malonyl-[acyl-carrier protein] => Acetoacetyl-[acp]. Acetyl-CoA + Malonyl-[acyl-carrier protein] <=> Acetoacetyl-[acp] + CoA + CO2 (R10707, EC 2.3.1.180). Catalysed by 3-oxoacyl-[acyl-carrier-protein] synthase III: HYN48_07005.

## Further reactions
  3-Oxohexanoyl-CoA <=> Butanoyl-CoA + Acetyl-CoA. Acetyl-CoA + Butanoyl-CoA <=> CoA + 3-Oxohexanoyl-CoA (R01177, EC 2.3.1.9). Catalysed by acetyl-CoA C-acetyltransferase: HYN48_11565.
  Acetoacetyl-CoA <=> Acetyl-CoA. 2 Acetyl-CoA <=> CoA + Acetoacetyl-CoA (R00238, EC 2.3.1.9). Catalysed by acetyl-CoA C-acetyltransferase: HYN48_11565.
  Hexadecanoyl-[acp] => 3-Oxostearoyl-[acp]. Hexadecanoyl-[acp] + Malonyl-[acyl-carrier protein] <=> 3-Oxostearoyl-[acp] + Acyl-carrier protein + CO2 (R07762, EC 2.3.1.179). Catalysed by 3-oxoacyl-[acyl-carrier-protein] synthase II: fabF.
  (2E)-Octadecenoyl-[acp] => Octadecanoyl-[acyl-carrier protein]. (2E)-Octadecenoyl-[acp] + NADH + H+ <=> Octadecanoyl-[acyl-carrier protein] + NAD+ (R07765, EC 1.3.1.9). Catalysed by enoyl-[acyl-carrier protein] reductase II: HYN48_09065.

This pathway is Fatty acid metabolism - Flavobacterium magnum.
KEGG pathway fmg01212
Class: Pathway map

## Modules complete in this genome
  Fatty acid biosynthesis, initiation (M00082)
  Fatty acid biosynthesis, elongation (M00083)
